Citrate cycle (TCA cycle) in Flexistipes sinusarabici (strain DSM 4947 / MAS 10)
Subsystem of Path2Models BMID000000140338, a genome-scale metabolic model of Flexistipes sinusarabici (strain DSM 4947 / MAS 10). It holds 26 reactions and 31 genes.
The model assigns no subsystems; reactions are grouped by the KEGG pathway of their KEGG reaction, so a group may be only a fragment of its pathway. Arrows are two-way because the pipeline did not curate directions.

reaction | equation | compartment | EC | gene rule | PMID
MNXR5404_i: oxalosuccinate carboxy-lyase (2-oxoglutarate-forming) | H(+) + oxalatosuccinate(3-) <-> CO(2) + 2-oxoglutarate | intracellular | 1.1.1.41, 1.1.1.42, 4.1.1.- | Flexsi_0687 | -
MNXR3972_i: 2-oxoglutarate:ferredoxin oxidoreductase (decarboxylating) | 2 H(+) + CO(2) + 2 reduced ferredoxin + succinyl-CoA(5-) <-> CoA + 2 oxidized ferredoxin + 2-oxoglutarate | intracellular | 1.2.7.3 | Flexsi_0029 or Flexsi_0030 or Flexsi_0031 or Flexsi_0032 or Flexsi_0691 or Flexsi_0692 or Flexsi_0693 or Flexsi_0694 or Flexsi_0883 or Flexsi_0884 or Flexsi_0936 or Flexsi_1469 | -
MNXR31728_i: Isocitrate:NAD+ oxidoreductase (decarboxylating) | NAD(+) + isocitrate(3-) <-> NADH(2-) + CO(2) + 2-oxoglutarate | intracellular | 1.1.1.286, 1.1.1.41 | Flexsi_0687 | -
MNXR59171_i: R00621 | 2 H(+) + 2-oxoglutarate + Thiamine diphosphate <-> CO(2) + 3-Carboxy-1-hydroxypropyl-ThPP | intracellular | 1.2.4.2 | Flexsi_0029 or Flexsi_0030 or Flexsi_0031 or Flexsi_0032 or Flexsi_0691 or Flexsi_0692 or Flexsi_0693 or Flexsi_0694 or Flexsi_0883 or Flexsi_0884 or Flexsi_0936 or Flexsi_1469 | -
MNXR59473_i: R03316 | [Dihydrolipoyllysine-residue succinyltransferase] S-succinyldihydrolipoyllysine + Thiamine diphosphate <-> 3-Carboxy-1-hydroxypropyl-ThPP + Enzyme N6-(lipoyl)lysine | intracellular | 1.2.4.2 | Flexsi_0029 or Flexsi_0030 or Flexsi_0031 or Flexsi_0032 or Flexsi_0691 or Flexsi_0692 or Flexsi_0693 or Flexsi_0694 or Flexsi_0883 or Flexsi_0884 or Flexsi_0936 or Flexsi_1469 | -
MNXR60456_i: enzyme N6-(dihydrolipoyl)lysine:NAD+ oxidoreductase | H(+) + NADH(2-) + Enzyme N6-(lipoyl)lysine <-> dihydrolipoylprotein + NAD(+) | intracellular | 1.8.1.4 | Flexsi_0936 or Flexsi_1469 or Flexsi_0029 or Flexsi_0030 or Flexsi_0031 or Flexsi_0032 or Flexsi_0691 or Flexsi_0692 or Flexsi_0693 or Flexsi_0694 or Flexsi_0883 or Flexsi_0884 | -
MNXR15076_i: succinyl-CoA:enzyme N6-(dihydrolipoyl)lysine S-succinyltransferase | dihydrolipoylprotein + succinyl-CoA(5-) <-> CoA + [Dihydrolipoyllysine-residue succinyltransferase] S-succinyldihydrolipoyllysine | intracellular | 2.3.1.61 | Flexsi_0029 or Flexsi_0030 or Flexsi_0031 or Flexsi_0032 or Flexsi_0691 or Flexsi_0692 or Flexsi_0693 or Flexsi_0694 or Flexsi_0883 or Flexsi_0884 or Flexsi_0936 or Flexsi_1469 | -
MNXR15075_i: acetyl-CoA:enzyme N6-(dihydrolipoyl)lysine S-acetyltransferase | dihydrolipoylprotein + acetyl-CoA(4-) <-> CoA + [Dihydrolipoyllysine-residue acetyltransferase] S-acetyldihydrolipoyllysine | intracellular | 2.3.1.12 | Flexsi_0936 or Flexsi_1469 | -
MNXR59470_i: R03270 | H(+) + [Dihydrolipoyllysine-residue acetyltransferase] S-acetyldihydrolipoyllysine + Thiamine diphosphate <-> 2-Hydroxyethyl-ThPP + Enzyme N6-(lipoyl)lysine | intracellular | 1.2.4.1 | Flexsi_0936 or Flexsi_1469 | -
MNXR59103_i: pyruvate:thiamin diphosphate acetaldehydetransferase (decarboxylating) | H(+) + H(+) + pyruvate + Thiamine diphosphate <-> CO(2) + 2-Hydroxyethyl-ThPP | intracellular | 1.2.4.1, 2.2.1.6, 4.1.1.1 | Flexsi_0726 or Flexsi_0727 or Flexsi_0936 or Flexsi_1469 | -
MNXR4383_i: ATP:oxaloacetate carboxy-lyase (transphosphorylating;phosphoenolpyruvate-forming) | CO(2) + ADP + phosphoenolpyruvate <-> ATP + oxaloacetate | intracellular | 4.1.1.49 | Flexsi_1552 | -
MNXR1298_i: acetyl-CoA:oxaloacetate C-acetyltransferase (thioester-hydrolysing) | H2O + acetyl-CoA(4-) + oxaloacetate <-> H(+) + CoA + citrate | intracellular | 2.3.3.1, 2.3.3.3, 4.1.3.7 | Flexsi_1549 | -
MNXR443_i: citrate hydro-lyase (cis-aconitate-forming) | H2O + cis-aconitate(3-) <-> citrate | intracellular | 4.2.1.3, 4.2.1.4 | Flexsi_0686 or Flexsi_1518 | -
MNXR389_i: acetyl-CoA:oxaloacetate C-acetyltransferase [(pro-S)-carboxymethyl-forming, ADP-phosphorylating] | CoA + citrate + ATP <-> acetyl-CoA(4-) + oxaloacetate + ADP + phosphate | intracellular | 2.3.3.8, 4.1.3.6 | Flexsi_1549 | -
MNXR56605_i: pyruvate:ferredoxin 2-oxidoreductase (CoA-acetylating) | H(+) + CO(2) + reduced ferredoxin + acetyl-CoA(4-) <-> CoA + oxidized ferredoxin + pyruvate | intracellular | 1.2.7.-, 1.2.7.1 | Flexsi_0760 or Flexsi_0936 or Flexsi_1469 | -
MNXR4112_i: Pyruvate:carbon-dioxide ligase (ADP-forming) | pyruvate + ATP + bicarbonate <-> H(+) + oxaloacetate + ADP + phosphate | intracellular | 6.4.1.1 | Flexsi_1790 | -
MNXR3464_i: (S)-malate:NAD+ oxidoreductase | H(+) + NADH(2-) + oxaloacetate <-> NAD(+) + (S)-malate | intracellular | 1.1.1.299, 1.1.1.37, 1.1.1.38 | Flexsi_0688 | -
MNXR2338_i: (S)-malate hydro-lyase (fumarate-forming) | H2O + fumarate(2-) <-> (S)-malate | intracellular | 4.2.1.2 | Flexsi_0664 or Flexsi_0684 or Flexsi_0685 | -
MNXR55831_i: GTP:oxaloacetate carboxy-lyase (adding GTP;phosphoenolpyruvate-forming) | H(+) + oxaloacetate + GTP <-> CO(2) + GDP(2-) + phosphoenolpyruvate | intracellular | 4.1.1.32 | Flexsi_1552 | -
MNXR57656_i: ITP:oxaloacetate carboxy-lyase (adding ITP; phosphoenolpyruvate-forming) | H(+) + CO(2) + phosphoenolpyruvate + IDP <-> ITP(3-) + oxaloacetate | intracellular | 4.1.1.32, 4.1.1.49 | Flexsi_1552 | -
MNXR59181_i: Succinate:CoA ligase (IDP-forming) | H(+) + phosphate + IDP + succinyl-CoA(5-) <-> CoA + succinate(2-) + ITP(3-) | intracellular | 6.2.1.4 | Flexsi_0689 or Flexsi_0690 | -
MNXR4958_i: Succinate:CoA ligase (ADP-forming) | ADP + phosphate + succinyl-CoA(5-) <-> CoA + succinate(2-) + ATP | intracellular | 6.2.1.4, 6.2.1.5 | Flexsi_0689 or Flexsi_0690 | -
MNXR55927_i: Succinate:CoA ligase (GDP-forming) | H(+) + CoA + succinate(2-) + GTP <-> GDP(2-) + phosphate + succinyl-CoA(5-) | intracellular | 6.2.1.4 | Flexsi_0689 or Flexsi_0690 | -
MNXR35686_i: Succinate:ubiquinone oxidoreductase | succinate(2-) + Ubiquinone <-> Ubiquinol + fumarate(2-) | intracellular | 1.3.5.1 | Flexsi_0696 or Flexsi_0697 or Flexsi_0698 or Flexsi_0699 | -
MNXR35657_i: Isocitrate:NADP+ oxidoreductase | H(+) + oxalatosuccinate(3-) + NADPH <-> NADP(+) + isocitrate(3-) | intracellular | 1.1.1.42 | Flexsi_0687 | -
MNXR30609_i: isocitrate hydro-lyase (cis-aconitate-forming) | H2O + cis-aconitate(3-) <-> isocitrate(3-) | intracellular | 4.2.1.3 | Flexsi_0686 or Flexsi_1518 | -